One subsystem of KBase model GCF_000695095.2, a genome-scale metabolic model of Gemmatimonas phototrophica: 8 reactions and 8 genes.
The model file names no subsystems; reactions are grouped by the subsystem or pathway that their identifiers have in BiGG, VMH, KEGG or MetaCyc, so a group may be only a fragment of its pathway.

1. maltose glucohydrolase, EC 3.2.1.20
   H2O + Maltose => 2 D-Glucose  (cytosol)
   Genes: GEMMAAP_RS10940 or GEMMAAP_RS11295

2. Amylomaltase (maltotetraose), EC 2.4.1.25, 2.4.1.8, 3.2.1.20
   Maltose + Maltotetraose <=> D-Glucose + Maltopentaose  (cytosol)
   Genes: GEMMAAP_RS02820

3. Amylomaltase (maltopentaose), EC 2.4.1.25, 2.4.1.8, 3.2.1.20
   Maltose + Maltopentaose <=> D-Glucose + Maltohexaose  (cytosol)
   Genes: GEMMAAP_RS02820

4. Amylomaltase (maltotriose), EC 2.4.1.25, 2.4.1.8, 3.2.1.20
   Maltose + Amylotriose <=> D-Glucose + Maltotetraose  (cytosol)
   Genes: GEMMAAP_RS02820

5. alpha,alpha-Trehalose glucohydrolase, EC 3.2.1.28
   H2O + TRHL <=> 2 D-Glucose  (cytosol)
   Genes: GEMMAAP_RS02880

6. ATP:alpha-D-glucose-1-phosphate adenylyltransferase, EC 2.7.7.27
   ATP + Glucose-1-phosphate <=> PPi + ADPglucose  (cytosol)
   Genes: GEMMAAP_RS16560

7. cellobiose glucohydrolase, EC 3.2.1.21
   H2O + CELB => 2 beta-D-Glucose  (cytosol)
   Genes: GEMMAAP_RS12565 or (GEMMAAP_RS12815 and GEMMAAP_RS12810)

8. cellobiose glucohydrolase, EC 3.2.1.21, 3.2.1.74
   H2O + CELB => 2 D-Glucose  (cytosol)
   Genes: GEMMAAP_RS12565

Genes: GEMMAAP_RS10940, GEMMAAP_RS11295, GEMMAAP_RS02820, GEMMAAP_RS16560, GEMMAAP_RS12565, GEMMAAP_RS12815, GEMMAAP_RS12810, GEMMAAP_RS02880

Subsystem: Starch and sucrose metabolism